Vitamin B2 metabolism in Bacillus cereus MSX D12
Subsystem of AGORA2 Bacillus cereus MSX D12, a genome-scale metabolic model of Bacillus cereus MSX D12, version 2.01. It holds 13 reactions and 19 genes.

reaction | equation | compartment | EC | gene rule | PMID
3,4-Dihydroxy-2-butanone-4-phosphate synthase | D-ribulose 5-phosphate(2-) => 3,4-dihydroxy-2-butanone 4-phosphate + Formate + proton | cytosol | 4.1.99.12 | 1053222.3.1444_6.peg | -
riboflavin synthase | 4-(1-D-Ribitylamino)-5-aminouracil + 3,4-dihydroxy-2-butanone 4-phosphate => 6,7-Dimethyl-8-(1-D-ribityl)lumazine + 2 Water + hydrogenphosphate | cytosol | 2.5.1.9 | 1053222.3.1443_8.peg | -
riboflavin synthase | 2 6,7-Dimethyl-8-(1-D-ribityl)lumazine => 4-(1-D-Ribitylamino)-5-aminouracil + Riboflavin | cytosol | 2.5.1.9 | 1053222.3.1445_10.peg | -
Riboflavin Kinase | ATP + Riboflavin => ADP + FMN + proton | cytosol | 2.7.1.26 | 1053222.3.1828_17_19.peg | -
FMN Adenylyltransferase | ATP + FMN + proton => Flavin adenine dinucleotide oxidized + Diphosphate | cytosol | 2.7.7.2 | 1053222.3.1828_17_19.peg | -
diaminohydroxyphosphoribosylaminopryrimidine deaminase (25drapp) | 2,5-Diamino-6-(ribosylamino)-4-(3H)-pyrimidinone 5-phosphate + Water + proton => 5-Amino-6-(5-phosphoribosylamino)uracil + Ammonium | cytosol | 3.5.4.26 | 1053222.3.1446_2_5.peg | -
5-amino-6-(5-phosphoribosylamino)uracil reductase | 5-Amino-6-(5-phosphoribosylamino)uracil + proton + Nicotinamide adenine dinucleotide phosphate - reduced => 5-Amino-6-(5-phosphoribitylamino)uracil + Nicotinamide adenine dinucleotide phosphate | cytosol | 1.1.1.193 | 1053222.3.1446_2_5.peg | -
pyrimidine phosphatase | 5-Amino-6-(5-phosphoribitylamino)uracil + Water => 4-(1-D-Ribitylamino)-5-aminouracil + hydrogenphosphate | cytosol | 3.1.3.- | 1053222.3.4282.peg | -
Ferroxidase | 4 Fe2+ + 4 proton + O2 => 4 Fe3+ + 2 Water | cytosol | 1.16.3.1 | II9_RS02560 or II9_RS17625 | -
GTP cyclohydrolase II | GTP + 3 Water => 2,5-Diamino-6-hydroxy-4-(5-phosphoribosylamino)-pyrimidine + Formate + 2 proton + Diphosphate | cytosol | 3.5.4.25 | 1053222.3.1444_6.peg | -
diaminohydroxyphosphoribosylaminopyrimidine deaminase | 2,5-Diamino-6-hydroxy-4-(5-phosphoribosylamino)-pyrimidine + Water + proton => 5-Amino-6-(5-phosphoribosylamino)uracil + Ammonium | cytosol | 3.5.4.26 | II9_RS07450 and II9_RS07450 | -
GTP diphosphokinase | ATP + GTP => AMP + Guanosine 3-diphosphate 5-triphosphate + proton | cytosol | 2.7.6.5 | II9_RS05935 or (WP_001262809.1 or WP_001081482.1 or WP_000456216.1 or II9_RS06245 or II9_RS21360 or II9_RS15735 or WP_000005699.1) | -
5-Nucleotidase (dTMP) | Water + NMN => hydrogenphosphate + N-Ribosylnicotinamide | cytosol | 3.1.3.35, 3.1.3.5, 3.1.3.89 | II9_RS12725 or II9_RS07495 | -